One subsystem of Model Exported from COBRA Toolbox (emilpaulitz/PCM), a genome-scale metabolic model of an organism or community that the file does not name: 39 reactions and 17 genes.

1. N6-(1,2-dicarboxyethyl)AMP AMP-lyase (fumarate-forming), EC 4.3.2.2
   adenylo-succinate + 1.83415 prot_G00062 -> Adenosine 5-monophosphate + Fumarate  (chloroplast)
   Genes: ATAre_1_1G41030
   Rhea 16853, 16854; KEGG R01083; MetaNetX MNXR190613

2. 2-(Nomega-L-arginino)succinate arginine-lyase (fumarate-forming) (reversible), EC 4.3.2.1
   L-Arginine + 2 H+, proton + Fumarate + 0.00456731 prot_G01378 -> N-(L-Arginino)succinate  (chloroplast)
   Genes: ATAre_1_5G19120
   Rhea 24020, 24021; KEGG R01086; MetaNetX MNXR138059

3. 2-(Nomega-L-arginino)succinate arginine-lyase (fumarate-forming), EC 4.3.2.1
   N-(L-Arginino)succinate + 0.00456731 prot_G01378 -> L-Arginine + 2 H+, proton + Fumarate  (chloroplast)
   Genes: ATAre_1_5G19120
   Rhea 24020, 24021; KEGG R01086; MetaNetX MNXR138059

4. L-glutamate:NAD+ oxidoreductase (transaminating), EC 1.4.1.14
   NADH + alpha-Ketoglutarate, 2-Oxoglutarate + Glutamine + H+, proton + 0.801345 prot_G01422 -> 2 Glutamate + NAD+  (chloroplast)
   Genes: ATAre_1_5G51380
   Rhea 13753, 13754; KEGG R00093; MetaNetX MNXR100289

5. L-glutamate:NAD+ oxidoreductase (deaminating), EC 1.4.1.14, 1.4.1.2, 1.4.1.3
   H2O, water + Glutamate + NAD+ + 0.414779 prot_Q9LV03 -> NADH + alpha-Ketoglutarate, 2-Oxoglutarate + H+, proton + Ammonia  (chloroplast)
   Genes: At5g53460
   Rhea 15133, 15134; KEGG R00243; MetaNetX MNXR144972
   Note: Imported from aragem model, gpr from Uniprot

6. L-glutamate:NADP+ oxidoreductase (transaminating), EC 1.4.1.13
   NADPH + alpha-Ketoglutarate, 2-Oxoglutarate + Glutamine + H+, proton + 1.33876 prot_G01422 -> NADP+ + 2 Glutamate  (chloroplast)
   Genes: ATAre_1_5G51380
   Rhea 15501, 15502; KEGG R00114; MetaNetX MNXR100291

7. L-glutamate:NADP+ oxidoreductase (deaminating), EC 1.4.1.13, 1.4.1.3, 1.4.1.4
   H2O, water + NADP+ + Glutamate + 0.448197 prot_standard -> NADPH + alpha-Ketoglutarate, 2-Oxoglutarate + H+, proton + Ammonia  (chloroplast)
   Rhea 11612, 11613; KEGG R00248; MetaNetX MNXR100086
   Note: Imported from aragem model, gpr from Uniprot

8. L-glutamate:NAD+ oxidoreductase (deaminating) (reversible), EC 1.4.1.14, 1.4.1.2, 1.4.1.3
   NADH + alpha-Ketoglutarate, 2-Oxoglutarate + H+, proton + Ammonia + 0.168154 prot_Q9LV03 -> H2O, water + Glutamate + NAD+  (chloroplast)
   Genes: At5g53460
   Rhea 15133, 15134; KEGG R00243; MetaNetX MNXR144972
   Note: Imported from aragem model, gpr from Uniprot

9. carbon-dioxide:ammonia ligase (ADP-forming,carbamate-phosphorylating), EC 6.3.4.16
   H2O, water + 2 Adenosine 5-triphosphate + CO2, carbon dioxide + Ammonia + 6.30003 prot_Q42601 -> 2 Adenosine 5-diphosphate + Orthophosphate + 3 H+, proton + Carbamoyl phosphate  (chloroplast)
   Genes: At1g29900
   KEGG R00149; MetaNetX MNXR96884
   Note: Imported from aragem model, gpr from Uniprot

10. L-glutamate:NADP+ oxidoreductase (deaminating) (reversible), EC 1.4.1.13, 1.4.1.3, 1.4.1.4
   NADPH + alpha-Ketoglutarate, 2-Oxoglutarate + H+, proton + Ammonia + 0.448197 prot_standard -> H2O, water + NADP+ + Glutamate  (chloroplast)
   Rhea 11612, 11613; KEGG R00248; MetaNetX MNXR100086
   Note: Imported from aragem model, gpr from Uniprot

11. L-glutamine amidohydrolase, EC 1.4.7.1, 2.6.1.85, 6.3.4.2, 6.3.5.5
   H2O, water + Glutamine + 2.9571 prot_G00565 -> Glutamate + Ammonia  (chloroplast)
   Genes: ATAre_1_2G27540
   Rhea 15889, 15890; KEGG R00256; MetaNetX MNXR100030

12. L-glutamate 1-carboxy-lyase (4-aminobutanoate-forming), EC 4.1.1.15
   Glutamate + H+, proton + 0.448197 prot_standard -> 4-Aminobutanoate + CO2, carbon dioxide  (chloroplast)
   Rhea 17785, 17786; KEGG R00261; MetaNetX MNXR95942
   Note: Evidence and GPR from Uniprot or BRENDA

13. 4-aminobutanoate:2-oxoglutarate aminotransferase, EC 2.6.1.19
   alpha-Ketoglutarate, 2-Oxoglutarate + H+, proton + 4-Aminobutanoate + 0.448197 prot_standard -> Glutamate + Succinate semialdehyde  (chloroplast)
   Rhea 23352, 23353; KEGG R01648; MetaNetX MNXR95186
   Note: Evidence and GPR from Uniprot or BRENDA

14. L-Aspartate:2-oxoglutarate aminotransferase (reversible), EC 2.6.1.1
   Glutamate + Oxaloacetate + 0.0205439 prot_G00609 -> alpha-Ketoglutarate, 2-Oxoglutarate + Aspartate  (chloroplast)
   Genes: ATAre_1_2G21560
   Rhea 21824, 21825; KEGG R00355; MetaNetX MNXR192556

15. L-Aspartate:2-oxoglutarate aminotransferase, EC 2.6.1.1
   alpha-Ketoglutarate, 2-Oxoglutarate + Aspartate + 0.0205439 prot_G00609 -> Glutamate + Oxaloacetate  (chloroplast)
   Genes: ATAre_1_2G21560
   Rhea 21824, 21825; KEGG R00355; MetaNetX MNXR192556

16. L-Aspartate:2-oxoglutarate aminotransferase (reversible), EC 2.6.1.1
   Glutamate + Oxaloacetate + 0.0206064 prot_G01147 -> alpha-Ketoglutarate, 2-Oxoglutarate + Aspartate  (chloroplast)
   Genes: ATAre_1_4G38550
   Rhea 21824, 21825; KEGG R00355; MetaNetX MNXR192556

17. L-Aspartate:2-oxoglutarate aminotransferase, EC 2.6.1.1
   alpha-Ketoglutarate, 2-Oxoglutarate + Aspartate + 0.0206064 prot_G01147 -> Glutamate + Oxaloacetate  (chloroplast)
   Genes: ATAre_1_4G38550
   Rhea 21824, 21825; KEGG R00355; MetaNetX MNXR192556

18. 5-phosphoribosylamine:diphosphate phospho-alpha-D-ribosyltransferase (glutamate-amidating), EC 2.4.2.14
   Diphosphate, Pyrophosphate + Glutamate + 5-phospho-beta-D-ribosylaminium + 0.00689196 prot_G00509 -> H2O, water + Glutamine + 5-Phosphoribosyl 1-pyrophosphate  (chloroplast)
   Genes: ATAre_1_2G16350
   Rhea 14905, 14906; KEGG R01072; MetaNetX MNXR188137

19. L-glutamine amidohydrolase, EC 1.4.7.1, 2.6.1.85, 6.3.4.2, 6.3.5.5
   H2O, water + Glutamine + 5.08203 prot_G00591 -> Glutamate + Ammonia  (chloroplast)
   Genes: ATAre_1_2G39450
   Rhea 15889, 15890; KEGG R00256; MetaNetX MNXR100030

20. 5-phosphoribosylamine:diphosphate phospho-alpha-D-ribosyltransferase (glutamate-amidating), EC 2.4.2.14
   Diphosphate, Pyrophosphate + Glutamate + 5-phospho-beta-D-ribosylaminium + 0.00679554 prot_G01094 -> H2O, water + Glutamine + 5-Phosphoribosyl 1-pyrophosphate  (chloroplast)
   Genes: ATAre_1_4G41440
   Rhea 14905, 14906; KEGG R01072; MetaNetX MNXR188137

21. L-glutamine amidohydrolase, EC 1.4.7.1, 2.6.1.85, 6.3.4.2, 6.3.5.5
   H2O, water + Glutamine + 5.05549 prot_G01384 -> Glutamate + Ammonia  (chloroplast)
   Genes: ATAre_1_5G13010
   Rhea 15889, 15890; KEGG R00256; MetaNetX MNXR100030

22. 5-phosphoribosylamine:diphosphate phospho-alpha-D-ribosyltransferase (glutamate-amidating), EC 2.4.2.14
   Diphosphate, Pyrophosphate + Glutamate + 5-phospho-beta-D-ribosylaminium + 0.00647596 prot_G01100 -> H2O, water + Glutamine + 5-Phosphoribosyl 1-pyrophosphate  (chloroplast)
   Genes: ATAre_1_4G45370
   Rhea 14905, 14906; KEGG R01072; MetaNetX MNXR188137

23. L-glutamine amidohydrolase, EC 1.4.7.1, 2.6.1.85, 6.3.4.2, 6.3.5.5
   H2O, water + Glutamine + 6.92521 prot_G01422 -> Glutamate + Ammonia  (chloroplast)
   Genes: ATAre_1_5G51380
   Rhea 15889, 15890; KEGG R00256; MetaNetX MNXR100030

24. 4-aminobutanoate:2-oxoglutarate aminotransferase (reversible), EC 2.6.1.19
   Glutamate + Succinate semialdehyde + 0.448197 prot_standard -> alpha-Ketoglutarate, 2-Oxoglutarate + H+, proton + 4-Aminobutanoate  (chloroplast)
   Rhea 23352, 23353; KEGG R01648; MetaNetX MNXR95186
   Note: Evidence and GPR from Uniprot or BRENDA

25. 2-oxoglutaramate amidohydrolase, EC 3.5.1.111, 3.5.1.3
   H2O, water + 2-Oxoglutaramate + 0.0577463 prot_Q8RUF8 -> alpha-Ketoglutarate, 2-Oxoglutarate + H+, proton + Ammonia  (chloroplast)
   Genes: At5g12040
   Rhea 32963, 32964; KEGG R00269; MetaNetX MNXR105306
   Note: Imported from aragem model, gpr from Uniprot

26. 2-oxosuccinamate amidohydrolase, EC 3.5.1.3
   H2O, water + 2-Oxosuccinamate + 9.74155 prot_Q8RUF8 -> Oxaloacetate + H+, proton + Ammonia  (chloroplast)
   Genes: At5g12040
   Rhea 59412, 59413; KEGG R00348; MetaNetX MNXR106485
   Note: Imported from aragem model, gpr from Uniprot

27. Asp aminotransferase, EC 2.6.1.12
   Oxaloacetate + L-Alanine + 0.0988831 prot_G00609 -> Pyruvate + Aspartate  (chloroplast)
   Genes: ATAre_1_2G21560
   Rhea 77347, 77348; KEGG R00400; MetaNetX MNXR96100

28. Asp aminotransferase (reversible), EC 2.6.1.12
   Pyruvate + Aspartate + 0.181819 prot_G00609 -> Oxaloacetate + L-Alanine  (chloroplast)
   Genes: ATAre_1_2G21560
   Rhea 77347, 77348; KEGG R00400; MetaNetX MNXR96100

29. Asp aminotransferase, EC 2.6.1.12
   Oxaloacetate + L-Alanine + 0.0135519 prot_G01147 -> Pyruvate + Aspartate  (chloroplast)
   Genes: ATAre_1_4G38550
   Rhea 77347, 77348; KEGG R00400; MetaNetX MNXR96100

30. Asp aminotransferase (reversible), EC 2.6.1.12
   Pyruvate + Aspartate + 0.0309463 prot_G01147 -> Oxaloacetate + L-Alanine  (chloroplast)
   Genes: ATAre_1_4G38550
   Rhea 77347, 77348; KEGG R00400; MetaNetX MNXR96100

31. L-Aspartic acid:oxygen oxidoreductase (deaminating), EC 1.4.3.16
   H2O, water + O2, oxygen + Aspartate + 1.56284 prot_G01517 -> Hydrogen peroxide + Oxaloacetate + Ammonia  (chloroplast)
   Genes: ATAre_1_5G22470
   Rhea 19025, 19026; KEGG R00357; MetaNetX MNXR154806

32. L-aspartate:L-glutamine amido-ligase (AMP-forming), EC 6.3.5.4
   H2O, water + Adenosine 5-triphosphate + Aspartate + Glutamine + 0.448197 prot_standard -> Adenosine 5-monophosphate + Diphosphate, Pyrophosphate + Glutamate + H+, proton + L-Asparagine  (chloroplast)
   Rhea 12228, 12229; KEGG R00578; MetaNetX MNXR153021

33. L-asparagine amidohydrolase, EC 3.5.1.1, 3.5.1.38, 3.5.5.4
   H2O, water + L-Asparagine + 0.448197 prot_standard -> Aspartate + Ammonia  (chloroplast)
   Rhea 21016, 21017; KEGG R00485; MetaNetX MNXR192440
   Note: Evidence and GPR from Uniprot or BRENDA

34. L-Citrulline:L-aspartate ligase (AMP-forming), EC 6.3.4.5
   Adenosine 5-triphosphate + Aspartate + L-Citrulline + 0.723684 prot_G01182 -> Adenosine 5-monophosphate + Diphosphate, Pyrophosphate + N-(L-Arginino)succinate  (chloroplast)
   Genes: ATAre_1_4G31470
   Rhea 10932, 10933; KEGG R01954; MetaNetX MNXR138060

35. succinate-semialdehyde:NAD+ oxidoreductase, EC 1.2.1.16, 1.2.1.24
   H2O, water + Succinate semialdehyde + NAD+ + 0.448197 prot_standard -> NADH + Succinate + H+, proton  (chloroplast)
   Rhea 13217, 13218; KEGG R00713; MetaNetX MNXR104540
   Note: Evidence and GPR from Uniprot or BRENDA

36. 5-phosphoribosylamine:diphosphate phospho-alpha-D-ribosyltransferase (glutamate-amidating) (reversible), EC 2.4.2.14
   H2O, water + Glutamine + 5-Phosphoribosyl 1-pyrophosphate + 0.00689196 prot_G00509 -> Diphosphate, Pyrophosphate + Glutamate + 5-phospho-beta-D-ribosylaminium  (chloroplast)
   Genes: ATAre_1_2G16350
   Rhea 14905, 14906; KEGG R01072; MetaNetX MNXR188137

37. 5-phosphoribosylamine:diphosphate phospho-alpha-D-ribosyltransferase (glutamate-amidating) (reversible), EC 2.4.2.14
   H2O, water + Glutamine + 5-Phosphoribosyl 1-pyrophosphate + 0.00679554 prot_G01094 -> Diphosphate, Pyrophosphate + Glutamate + 5-phospho-beta-D-ribosylaminium  (chloroplast)
   Genes: ATAre_1_4G41440
   Rhea 14905, 14906; KEGG R01072; MetaNetX MNXR188137

38. 5-phosphoribosylamine:diphosphate phospho-alpha-D-ribosyltransferase (glutamate-amidating) (reversible), EC 2.4.2.14
   H2O, water + Glutamine + 5-Phosphoribosyl 1-pyrophosphate + 0.00647596 prot_G01100 -> Diphosphate, Pyrophosphate + Glutamate + 5-phospho-beta-D-ribosylaminium  (chloroplast)
   Genes: ATAre_1_4G45370
   Rhea 14905, 14906; KEGG R01072; MetaNetX MNXR188137

39. N6-(1,2-dicarboxyethyl)AMP AMP-lyase (fumarate-forming), EC 4.3.2.2
   adenylo-succinate + 1.85504 prot_G00967 -> Adenosine 5-monophosphate + Fumarate  (chloroplast)
   Genes: ATAre_1_4G25660
   Rhea 16853, 16854; KEGG R01083; MetaNetX MNXR190613

Genes: ATAre_1_5G51380, At1g29900, At5g53460, ATAre_1_2G27540, ATAre_1_2G39450, ATAre_1_5G13010, At5g12040, ATAre_1_2G21560, ATAre_1_4G38550, ATAre_1_5G22470, ATAre_1_2G16350, ATAre_1_4G41440, ATAre_1_4G45370, ATAre_1_1G41030, ATAre_1_4G25660, ATAre_1_5G19120, ATAre_1_4G31470

Subsystem: Alanine, aspartate and glutamate metabolism